Organism: Homo sapiens
Category: Metabolic

Description:
A triglyceride (TG, triacylglycerol, TAG, or triacylglyceride) is an ester derived from glycerol and three fatty acids. Triglycerides are the main constituents of body fat in humans and other animals, as well as vegetable fat. They are also present in the blood to enable the bidirectional transference of adipose fat and blood glucose from the liver, and are a major component of human skin oils. (Wikipedia) De novo biosynthesis of triglycerides is also known as the phosphatidic acid pathway, and it is mainly associated with the liver and adipose tissue. All membrane-localized enzymes are coloured dark green in the image. First, dihydroxyacetone phosphate (or glycerone phosphate) from glycolysis is used by the cytosolic enzyme glycerol-3-phosphate dehydrogenase [NAD(+)] to synthesize sn-glycerol 3-phosphate. Second, the mitochondrial outer membrane enzyme glycerol-3-phosphate acyltransferase esterifies an acyl-group to the sn-1 position of sn-glycerol 3-phosphate to form 1-acyl-sn-glycerol 3-phosphate (lysophosphatidic acid or LPA). The next three steps are localized to the endoplasmic reticulum membrane. The enzyme 1-acyl-sn-glycerol-3-phosphate acyltransferase converts LPA into phosphatidic acid (1,2-diacyl-sn-glycerol 3-phosphate) by esterifying an acyl-group to the sn-2 position of the glycerol backbone. Next, magnesium-dependent phosphatidate phosphatase catalyzes the conversion of phosphatidic acid into diacylglycerol. Last, the enzyme diacylglycerol O-acyltransferase synthesizes triacylglycerol from diacylglycerol and a fatty acyl-CoA.

Reactions and transport:
1. NADH + Dihydroxyacetone phosphate + Hydrogen Ion => NAD + Glycerol 3-phosphate; catalyst: Glycerol-3-phosphate dehydrogenase [NAD(+)], cytoplasmic (GPD1)
2. Octanoyl-CoA + Glycerol 3-phosphate => Coenzyme A + LPA(8:0/0:0); catalyst: Glycerol-3-phosphate acyltransferase 1, mitochondrial (GPAM)
3. LPA(8:0/0:0) + Isononadecanoyl-CoA => Coenzyme A + PA(8:0/i-19:0); catalyst: 1-acyl-sn-glycerol-3-phosphate acyltransferase alpha (AGPAT1)
4. Water + PA(8:0/i-19:0) => DG(8:0/i-19:0/0:0) + Phosphate; catalyst: Phosphatidate phosphatase LPIN1 (LPIN1)
5. DG(8:0/i-19:0/0:0) + Tetradecanoyl-CoA => Coenzyme A + TG(8:0/i-19:0/14:0); catalyst: Diacylglycerol O-acyltransferase 1 (DGAT1)

Linked pathways:
Glycolysis via Dihydroxyacetone phosphate

Proteins:
Glycerol-3-phosphate acyltransferase 1, mitochondrial (GPAM, Q9HCL2); Glycerol-3-phosphate dehydrogenase [NAD(+)], cytoplasmic (GPD1, P21695); 1-acyl-sn-glycerol-3-phosphate acyltransferase alpha (AGPAT1, Q99943); Diacylglycerol O-acyltransferase 1 (DGAT1, O75907); Phosphatidate phosphatase LPIN1 (LPIN1, Q14693)

Metabolites:
Coenzyme A; DG(8:0/i-19:0/0:0); Dihydroxyacetone phosphate; Glycerol 3-phosphate; Hydrogen Ion; Isononadecanoyl-CoA; LPA(8:0/0:0); NAD; NADH; Octanoyl-CoA; PA(8:0/i-19:0); Phosphate; TG(8:0/i-19:0/14:0); Tetradecanoyl-CoA; Water

References:
PMID 18238778, PMID 21873652, PMID 16214399, PMID 8944226, PMID 24549054, PMID 7772607, PMID 14702039, PMID 17974005

Pathway: De Novo Triacylglycerol Biosynthesis TG(8:0/i-19:0/14:0) (SMP0037723, PW038626)